Model Exported from COBRA Toolbox (hongzhonglu/yeast_GEM_multi_omics_analysis): Cellular response to anaerobic conditions
Organism: Saccharomyces cerevisiae S288C
3 reactions and 2 genes.

1. soluble fumarate reductase
   FADH2 + fumarate <=> FAD + H+ + succinate  (cytoplasm)
   Genes: FRD1
   Note: model.S(601,351) curated (PR #222)

2. fumarate reductase (FMN)
   FMNH2 + fumarate <=> FMN + H+ + succinate  (cytoplasm)
   Genes: FRD1
   Note: MetaNetX ID curated (PR #220) | alternative MetaNetX ID MNXR99636 (PR #220) | model.S(601,767) curated (PR #222)

3. succinate:NAD+ oxidoreductase
   fumarate + H+ + NADH => NAD + succinate  (cytoplasm)
   Genes: OSM1
   Note: added after new annotation (PR #142) | rxnDirection curated (PR #227)